Path2Models BMID000000142632: Glyoxylate and dicarboxylate metabolism
Organism: Haemophilus influenzae (strain R2846 / 12)
11 reactions and 14 genes.
The model assigns no subsystems; reactions are grouped by the KEGG pathway of their KEGG reaction, so a group may be only a fragment of its pathway. Arrows are two-way because the pipeline did not curate directions.

1. L-Glutamate:ammonia ligase (ADP-forming) (MNXR32767_i), EC 6.3.1.2
   H(+) + L-glutamine zwitterion + ADP + phosphate ⇌ NH4(+) + ATP + L-glutamate  (intracellular)
   Genes: R2846_1452

2. ATP:(R)-glycerate 3-phosphotransferase (MNXR2756_i), EC 2.7.1.31
   H(+) + 3-phospho-D-glycerate + ADP ⇌ D-glycerate + ATP  (intracellular)
   Genes: R2846_0552

3. 4-hydroxy-2-oxoglutarate glyoxylate-lyase (pyruvate-forming) (MNXR1487_i), EC 4.1.1.3, 4.1.2.14, 4.1.3.16
   pyruvate + glyoxylate ⇌ 4-hydroxy-2-oxoglutarate(2-)  (intracellular)
   Genes: R2846_0599

4. 10-Formyltetrahydrofolate amidohydrolase (MNXR2317_i), EC 3.5.1.10
   H2O + 10-formyltetrahydrofolate(2-) ⇌ H(+) + formate + (6S)-5,6,7,8-tetrahydrofolate  (intracellular)
   Genes: R2846_1062

5. Formate:NAD+ oxidoreductase (MNXR2200_i), EC 1.2.1.2
   formate + NAD(+) ⇌ NADH(2-) + CO(2)  (intracellular)
   Genes: R2846_0639 or R2846_0640 or R2846_0641

6. (S)-malate:NAD+ oxidoreductase (MNXR3464_i), EC 1.1.1.299, 1.1.1.37, 1.1.1.38
   H(+) + NADH(2-) + oxaloacetate ⇌ NAD(+) + (S)-malate  (intracellular)
   Genes: R2846_1134

7. 5,10-Methylenetetrahydrofolate:glycine hydroxymethyltransferase (MNXR2619_i), EC 2.1.2.1
   (6R)-5,10-methylenetetrahydrofolate + H2O + glycine ⇌ L-serine + (6S)-5,6,7,8-tetrahydrofolate  (intracellular)
   Genes: R2846_1427

8. L-Serine:glyoxylate aminotransferase (MNXR5465_i), EC 2.6.1.45
   L-serine + glyoxylate ⇌ glycine + 3-hydroxypyruvate  (intracellular)
   Genes: R2846_1427

9. 2-Phosphoglycolate phosphohydrolase (MNXR4193_i), EC 3.1.3.18
   H2O + 2-phosphonatoglycolate(3-) ⇌ glycolate + phosphate  (intracellular)
   Genes: R2846_0019

10. hydrogen-peroxide:hydrogen-peroxide oxidoreductase (MNXR1045_i), EC 1.11.1.21, 1.11.1.6
   2 H2O + dioxygen ⇌ 2 hydrogen peroxide  (intracellular)
   Genes: R2846_1382

11. acetyl-CoA:oxaloacetate C-acetyltransferase (thioester-hydrolysing) (MNXR1298_i), EC 2.3.3.1, 2.3.3.3, 4.1.3.7
   H2O + acetyl-CoA(4-) + oxaloacetate ⇌ H(+) + CoA + citrate  (intracellular)
   Genes: R2846_0623 or R2846_0624 or R2846_0625

Genes: R2846_1134, R2846_1452, R2846_0552, R2846_1427, R2846_0599, R2846_1062, R2846_0639, R2846_0640, R2846_0641, R2846_0019, R2846_1382, R2846_0623, R2846_0624, R2846_0625